Nucleotide salvage pathway in Streptococcus pneumoniae GA60190
Subsystem of AGORA2 Streptococcus pneumoniae GA60190, a genome-scale metabolic model of Streptococcus pneumoniae GA60190, version 2.01. It holds 4 reactions and 4 genes.

- Adenine + 5-Phospho-alpha-D-ribose 1-diphosphate => AMP + Diphosphate in the cytosol. Adenine Phosphoribosyltransferase (EC 2.4.2.7, 2.4.2.8), encoded by CN14_RS10275.
- Guanine + 5-Phospho-alpha-D-ribose 1-diphosphate => GMP + Diphosphate in the cytosol. Guanine Phosphoribosyltransferase (EC 2.4.2.22, 2.4.2.7, 2.4.2.8), encoded by CN14_RS03315.
- Hypoxanthine + 5-Phospho-alpha-D-ribose 1-diphosphate => IMP + Diphosphate in the cytosol. Hypoxanthine Phosphoribosyltransferase (Hypoxanthine) (EC 2.4.2.8), encoded by CN14_RS03315.
- 5-Phospho-alpha-D-ribose 1-diphosphate + uracil => Diphosphate + UMP in the cytosol. uracil phosphoribosyltransferase (EC 2.4.2.9), encoded by (CN14_RS06605 or CN14_RS08955) and CN14_RS08955.